ecModel_batch (SysBioChalmers/EnzymeConstrained_humanModels): Tryptophan metabolism
Organism: Homo sapiens
12 reactions and 12 genes.

- crotonyl-CoA [mitochondria] + H2O [mitochondria] + 4.9017e-08 prot_P30084 [extracellular] + 4.9017e-08 prot_P40939 [extracellular] + 4.9017e-08 prot_Q08426 [extracellular] -> (S)-3-hydroxybutyryl-CoA [mitochondria]. (No1), encoded by HADHA and EHHADH and ECHS1.
- (S)-3-hydroxybutyryl-CoA [mitochondria] + NAD+ [mitochondria] + 1.5288e-07 prot_P40939 [extracellular] + 1.5288e-07 prot_Q16836 [extracellular] + 1.5288e-07 prot_Q99714 [extracellular] -> acetoacetyl-CoA [mitochondria] + H+ [mitochondria] + NADH [mitochondria]. (No1), encoded by HSD17B10 and HADHA and HADH.
- acetoacetyl-CoA [mitochondria] + CoA [mitochondria] + 9.4162e-06 prot_P24752 [extracellular] -> 2 acetyl-CoA [mitochondria]. (No1), encoded by ACAT1.
- 2 acetyl-CoA [mitochondria] + 3.0864e-07 prot_P24752 [extracellular] -> acetoacetyl-CoA [mitochondria] + CoA [mitochondria]. (reversible) (No1), encoded by ACAT1.
- H2O + indole-3-acetaldehyde + NAD+ -> pmet_HMR_8563 in the mitochondria. (arm), encoded by ALDH2 or ALDH1B1 or ALDH7A1.
- 2.4582e-05 prot_P05091 [extracellular] + pmet_HMR_8563 [mitochondria] -> 2 H+ [mitochondria] + indoleacetate [mitochondria] + NADH [mitochondria]. (No1), encoded by ALDH2.
- 2.4582e-05 prot_P30837 [extracellular] + pmet_HMR_8563 [mitochondria] -> 2 H+ [mitochondria] + indoleacetate [mitochondria] + NADH [mitochondria]. (No2), encoded by ALDH1B1.
- 2.4582e-05 prot_P49419 [extracellular] + pmet_HMR_8563 [mitochondria] -> 2 H+ [mitochondria] + indoleacetate [mitochondria] + NADH [mitochondria]. (No3), encoded by ALDH7A1.
- AKG + kynurenine -> pmet_HMR_8564 in the cytosol. (arm), encoded by AADAT or KYAT3 or KYAT1.
- 6.3131e-07 prot_Q8N5Z0 [extracellular] + pmet_HMR_8564 [cytosol] -> 4-(2-aminophenyl)-2,4-dioxobutanoate [cytosol] + glutamate [cytosol]. (No1), encoded by AADAT.
- 6.3131e-07 prot_Q6YP21 [extracellular] + pmet_HMR_8564 [cytosol] -> 4-(2-aminophenyl)-2,4-dioxobutanoate [cytosol] + glutamate [cytosol]. (No2), encoded by KYAT3.
- 6.3131e-07 prot_Q16773 [extracellular] + pmet_HMR_8564 [cytosol] -> 4-(2-aminophenyl)-2,4-dioxobutanoate [cytosol] + glutamate [cytosol]. (No3), encoded by KYAT1.

Genes: HADHA, EHHADH, ECHS1, HSD17B10, HADH, ACAT1, ALDH2, ALDH1B1, ALDH7A1, AADAT, KYAT3, KYAT1